One subsystem of AGORA2 Lachnoclostridium nov ERR1022430, a genome-scale metabolic model of Lachnoclostridium nov ERR1022430, version 2.01: 4 reactions and 23 genes.
Reactions are grouped by the subsystem they have in other AGORA2 strains.

reaction | equation | compartment | EC | gene rule | PMID
b-galactosidase | H2O + Lactose -> D-Galactose + D-glucose | cytoplasm | 3.2.1.23 | ERR1022430.contigs.RAST.CDS.6310 or ERR1022430.contigs.RAST.CDS.2719 or ERR1022430.contigs.RAST.CDS.903 or ERR1022430.contigs.RAST.CDS.5995 or ERR1022430.contigs.RAST.CDS.678 or ERR1022430.contigs.RAST.CDS.4753 or ERR1022430.contigs.RAST.CDS.2711 or ERR1022430.contigs.RAST.CDS.1541 or ERR1022430.contigs.RAST.CDS.3070 or ERR1022430.contigs.RAST.CDS.902 or ERR1022430.contigs.RAST.CDS.2311 or ERR1022430.contigs.RAST.CDS.3462 or ERR1022430.contigs.RAST.CDS.89 or ERR1022430.contigs.RAST.CDS.1542 | -
Galactokinase | ATP + D-Galactose -> ADP + D-galactopyranose 1-phosphate + H+ | cytoplasm | 2.7.1.6 | ERR1022430.contigs.RAST.CDS.3037 | -
Galactose-1-Phosphate Uridylyltransferase | D-galactopyranose 1-phosphate + H+ + UTP <-> Diphosphate + UDP-D-galactose(2-) | cytoplasm | 2.7.7.10, 2.7.7.64 | ERR1022430.contigs.RAST.CDS.3966 | -
UDPglucose 4-Epimerase | UDPglucose <-> UDP-D-galactose(2-) | cytoplasm | 5.1.3.2 | ERR1022430.contigs.RAST.CDS.2522 or ERR1022430.contigs.RAST.CDS.5091 or ERR1022430.contigs.RAST.CDS.5089 or ERR1022430.contigs.RAST.CDS.3660 or ERR1022430.contigs.RAST.CDS.2202 or ERR1022430.contigs.RAST.CDS.1923 or ERR1022430.contigs.RAST.CDS.2182 | -

Subsystem: Galactose metabolism